AGORA2 Clostridium botulinum B str Eklund 17B: Purine catabolism
Organism: Clostridium botulinum B str Eklund 17B
15 reactions and 31 genes.

1. 5aizc decarboxylase, EC 4.1.1.21
   5-amino-1-(5-phospho-D-ribosyl)imidazole-4-carboxylate + H+ => 5-amino-1-(5-phospho-D-ribosyl)imidazole + CO2  (cytosol)
   Genes: (unknown gene and CB17B_RS05355) or CB17B_RS05355

2. 5-Hydroxyisourate amidohydrolase
   5-Hydroxyisourate + H2O <=> 5-Hydroxy-2-oxo-4-ureido-2,5-dihydro-1H-imidazole-5-carboxylate + H+  (cytosol)
   Genes: CB17B_RS12390 or WP_012423809.1

3. adenosine hydrolase, EC 3.2.2.8
   Adenosine + H2O => Adenine + D-ribose  (cytosol)
   Genes: CB17B_RS08875

4. Purine-Nucleoside Phosphorylase (Deoxyadenosine), EC 2.4.2.1
   2-deoxyadenosine + phosphate <=> 2-Deoxy-D-ribose 1-phosphate + Adenine  (cytosol)
   Genes: (CB17B_RS07685 or CB17B_RS14205 or CB17B_RS08230) or (WP_003373937.1 or WP_012425337.1 or WP_012425646.1 or WP_012425852.1)

5. Purine-Nucleoside Phosphorylase (Deoxyguanosine), EC 2.4.2.1, 2.4.2.4
   Deoxyguanosine + phosphate <=> 2-Deoxy-D-ribose 1-phosphate + Guanine  (cytosol)
   Genes: (CB17B_RS07685 or CB17B_RS08230 or CB17B_RS14205) or (WP_012425337.1 or WP_012425646.1 or WP_012425852.1 or WP_003373937.1)

6. Purine-Nucleoside Phosphorylase (Deoxyinosine), EC 2.4.2.1, 2.4.2.4
   Deoxyinosine + phosphate <=> 2-Deoxy-D-ribose 1-phosphate + Hypoxanthine  (cytosol)
   Genes: (CB17B_RS08230 or CB17B_RS14205 or CB17B_RS07685) or (WP_012425646.1 or WP_012425852.1 or WP_012425337.1 or WP_003373937.1)

7. Purine-Nucleoside Phosphorylase (Inosine), EC 2.4.2.1, 2.4.2.15
   Inosine + phosphate <=> Hypoxanthine + alpha-D-Ribose 1-phosphate  (cytosol)
   Genes: (CB17B_RS07685 or CB17B_RS08230 or CB17B_RS14205) or (WP_012425852.1 or WP_012425646.1 or WP_012425337.1 or WP_003373937.1)

8. Purine nucleoside:orthophosphate ribosyltransferase
   Nebularine + phosphate <=> Purine + alpha-D-Ribose 1-phosphate  (cytosol)
   Genes: WP_003373937.1 or WP_012425337.1 or WP_012425646.1 or WP_012425852.1

9. Purine-Nucleoside Phosphorylase (Guanosine), EC 2.4.2.1, 2.4.2.15
   Guanosine + phosphate <=> Guanine + alpha-D-Ribose 1-phosphate  (cytosol)
   Genes: (CB17B_RS14205 or CB17B_RS08230 or CB17B_RS07685) or (WP_012425337.1 or WP_012425646.1 or WP_012425852.1 or WP_003373937.1)

10. Guanine Deaminase, EC 3.5.4.3
   Guanine + H2O + H+ => Ammonium + Xanthine  (cytosol)
   Genes: CB17B_RS03070

11. xanthine phosphoribosyltransferase, EC 2.4.2.22, 2.4.2.8
   5-Phospho-alpha-D-ribose 1-diphosphate + Xanthine => Diphosphate + Xanthosine 5-phosphate  (cytosol)
   Genes: 508765.6.1622.peg

12. Xanthine phosphoribosyltransferase, reversible, EC 2.4.2.22, 2.4.2.8
   Diphosphate + Xanthosine 5-phosphate <=> 5-Phospho-alpha-D-ribose 1-diphosphate + Xanthine  (cytosol)
   Genes: (CB17B_RS04870 or CB17B_RS00840) or (WP_012422663.1 or CB17B_RS08200)

13. Xanthine:NAD+ Oxidoreductase, EC 1.17.1.4
   H2O + NAD+ + Xanthine => H+ + NADH + Urate  (cytosol)
   Genes: (CB17B_RS15945 or CB17B_RS03105 or CB17B_RS03090 or CB17B_RS05635) and (CB17B_RS03090 or CB17B_RS03115 or CB17B_RS15940) and (CB17B_RS03110 or CB17B_RS15935)

14. Urate-3-ribonucleoside:orthophosphate D-ribosyltransferase
   phosphate + Urate-3-ribonucleoside <=> alpha-D-Ribose 1-phosphate + Urate  (cytosol)
   Genes: CB17B_RS03575 or WP_012423154.1

15. 5-Nucleotidase (IMP), EC 3.1.3.5, 3.1.3.99
   H2O + IMP => Inosine + phosphate  (cytosol)
   Genes: CB17B_RS13660 or WP_035788908.1 or CB17B_RS07955 or CB17B_RS08885